Mergem of iABA974 (mergem v1.1.0) (AzizBenA/iABA974_SoF1_GEM): Alternate Carbon Metabolism
Organism: an organism or community that the file does not name
123 reactions and 101 genes.
The model file names no subsystems; reactions are grouped by the subsystem or pathway that their identifiers have in BiGG, VMH, KEGG or MetaCyc, so a group may be only a fragment of its pathway.

- 2-Dehydro-D-gluconate + H+ + Nicotinamide adenine dinucleotide - reduced -> D-Gluconate + Nicotinamide adenine dinucleotide in the cytosol. 2-dehydro-D-gluconate reductase (NADH), encoded by AAFOLC_20345.
- D-Gluconate + Nicotinamide adenine dinucleotide <-> 5-Dehydro-D-gluconate + H+ + Nicotinamide adenine dinucleotide - reduced in the cytosol. 5-keto-D-gluconate 5-reductase (EC 1.1.1.69), encoded by AAFOLC_21210.
- 5-Dehydro-D-gluconate + H+ + Nicotinamide adenine dinucleotide phosphate - reduced -> D-Gluconate + Nicotinamide adenine dinucleotide phosphate in the cytosol. 5-dehydro-D-gluconate reductase (EC 1.1.1.69), encoded by AAFOLC_21210.
- 5-Dehydro-D-gluconate + H+ + Nicotinamide adenine dinucleotide - reduced <-> L-Idonate + Nicotinamide adenine dinucleotide in the cytosol. L-idonate 5-dehydrogenase (EC 1.1.1.264, 1.1.1.366), no gene assigned.
- 2-Dehydro-D-gluconate + H+ + Nicotinamide adenine dinucleotide phosphate - reduced -> D-Gluconate + Nicotinamide adenine dinucleotide phosphate in the cytosol. 2-dehydro-D-gluconate reductase (NADPH) (EC 1.1.1.215), encoded by AAFOLC_20345.
- 2-Hydroxyhepta-2-4-dienedioate + H2O -> 2,4-Dihydroxyhept-2-enedioate in the cytosol. 2hh24dd hydratase, encoded by AAFOLC_18640.
- 2,4-Dihydroxyhept-2-enedioate -> Pyruvate + Succinic semialdehyde in the cytosol. 2,4-dihydroxyhept-2-ene-1,7-dioic acid aldolase (EC 4.1.2.52), encoded by AAFOLC_18675 or (AAFOLC_06970 and AAFOLC_18675).
- Methylisocitrate <-> Pyruvate + Succinate in the cytosol. Methylisocitrate lyase (EC 4.1.3.30), no gene assigned.
- 3-Methylbutanoic acid + Succinyl-CoA <-> Isovaleryl-CoA + Succinate in the cytosol. 3-oxoacid CoA-transferase (Succinyl-CoA: 3-methylbutanoate), encoded by AAFOLC_20945.
- Flavin adenine dinucleotide oxidized + Isovaleryl-CoA <-> 3-Methylbut-2-enoyl-CoA + Flavin adenine dinucleotide reduced in the cytosol. 3-Methylbutanoyl-CoA:(acceptor) 2,3-oxidoreductase (EC 1.3.8.4, 1.3.8.7, 1.3.99.10), encoded by AAFOLC_03950 or AAFOLC_13455.
- Propanoyl-CoA + Succinate -> Propionate (n-C3:0) + Succinyl-CoA in the cytosol. Propanoyl-CoA: succinate CoA-transferase (EC 2.8.3.1), encoded by AAFOLC_22360.
- ATP + Coenzyme A + Propionate (n-C3:0) -> ADP + Phosphate + Propanoyl-CoA in the cytosol. Acetate-CoA ligase (ADP-forming) (EC 6.2.1.13), encoded by AAFOLC_07520.
- H2O + Oxaloacetate + Propanoyl-CoA -> 2-Methylcitrate + Coenzyme A + H+ in the cytosol. 2-methylcitrate synthase (EC 2.3.3.5), no gene assigned.
- 2-Methylcitrate -> Cis-2-Methylaconitate + H2O in the cytosol. 2-methylcitrate dehydratase (EC 4.2.1.79), no gene assigned.
- Cis-2-Methylaconitate + H2O <-> Methylisocitrate in the cytosol. 2-methylisocitrate dehydratase (EC 4.2.1.99), encoded by AAFOLC_09635.
- Nicotinamide adenine dinucleotide phosphate + Propanoyl-CoA <-> H+ + Nicotinamide adenine dinucleotide phosphate - reduced + Propenoyl-CoA in the cytosol. Propanoyl-CoA:NADP+ 2-oxidoreductase (EC 1.3.1.-, 1.3.1.84), encoded by AAFOLC_18695.
- Phosphate + Propanoyl-CoA -> Coenzyme A + Propanoyl phosphate in the cytosol. Phosphate acetyltransferase (EC 2.3.1.222, 2.3.1.8), encoded by AAFOLC_09275.
- ADP + Propanoyl phosphate <-> ATP + Propionate (n-C3:0) in the cytosol. Propionate kinase (EC 2.7.2.15), encoded by AAFOLC_10190 or AAFOLC_15495 or AAFOLC_22330.
- Succinyl-CoA -> (S)-Methylmalonyl-CoA in the cytosol. Methylmalonyl-CoA mutase, encoded by AAFOLC_00700.
- H+ + (S)-Methylmalonyl-CoA -> CO2 + Propanoyl-CoA in the cytosol. Methylmalonyl-CoA decarboxylase (EC 4.1.1.41, 4.1.1.9), encoded by AAFOLC_07955.
- (R)-Methylmalonyl-CoA <-> (S)-Methylmalonyl-CoA in the cytosol. Methylmalonyl-CoA epimerase (EC 5.1.99.1), encoded by AAFOLC_20850.
- Succinyl-CoA -> (R)-Methylmalonyl-CoA in the cytosol. Methylmalonyl-CoA mutase (EC 5.4.99.2), encoded by AAFOLC_00700 or (AAFOLC_18420 and AAFOLC_18425).
- D-Ribulose 5-phosphate <-> D-Arabinose 5-phosphate in the cytosol. Arabinose-5-phosphate isomerase (EC 5.3.1.13), encoded by AAFOLC_02770 or AAFOLC_16430.
- N-acetylmuramate 6-phosphate + H2O -> N-Acetyl-D-glucosamine 6-phosphate + D-Lactate in the cytosol. N-acetylmuramate 6-phosphate hydrolase (EC 4.2.1.126), no gene assigned.
- N-Acetyl-D-mannosamine 6-phosphate <-> N-Acetyl-D-glucosamine 6-phosphate in the cytosol. N-acetylmannosamine 6-phosphate epimerase (EC 5.1.3.9), no gene assigned.
- N-Acetylneuraminate -> N-Acetyl-D-mannosamine + Pyruvate in the cytosol. N-Acetylneuraminate lyase (EC 4.1.3.3), no gene assigned.
- D-Glyceraldehyde + H+ + Nicotinamide adenine dinucleotide - reduced <-> Glycerol + Nicotinamide adenine dinucleotide in the cytosol. Alcohol dehydrogenase (glycerol) (EC 1.1.1.21, 1.1.1.72), encoded by AAFOLC_02270 or AAFOLC_04685 or AAFOLC_10300 or AAFOLC_11865 or AAFOLC_19765 or AAFOLC_19960 or AAFOLC_20975.
- Glycerol + Nicotinamide adenine dinucleotide -> Dihydroxyacetone + H+ + Nicotinamide adenine dinucleotide - reduced in the cytosol. Glycerol dehydrogenase (EC 1.1.1.6), encoded by AAFOLC_02815.
- Dihydroxyacetone + Phosphoenolpyruvate -> Dihydroxyacetone phosphate + Pyruvate in the cytosol. Dihydroxyacetone phosphotransferase (EC 2.7.1.121), encoded by AAFOLC_03625.
- L-Fuculose 1-phosphate <-> Dihydroxyacetone phosphate + L-Lactaldehyde in the cytosol. L-fuculose 1-phosphate aldolase (EC 4.1.2.17), encoded by AAFOLC_01020.
- Glycerol 3-phosphate + Nicotinamide adenine dinucleotide phosphate <-> Dihydroxyacetone phosphate + H+ + Nicotinamide adenine dinucleotide phosphate - reduced in the cytosol. Glycerol-3-phosphate dehydrogenase (NADP) (EC 1.1.1.94), encoded by AAFOLC_07550.
- H2O + L-Lactaldehyde + Nicotinamide adenine dinucleotide -> 2 H+ + L-Lactate + Nicotinamide adenine dinucleotide - reduced in the cytosol. Lactaldehyde dehydrogenase (EC 1.2.1.22), encoded by AAFOLC_02270 or AAFOLC_08760 or AAFOLC_10255 or AAFOLC_17480.
- H+ + L-Lactaldehyde + Nicotinamide adenine dinucleotide - reduced <-> (S)-Propane-1,2-diol + Nicotinamide adenine dinucleotide in the cytosol. Lacaldehyde reductase (S-propane-1,2-diol forming) (EC 1.1.1.77), no gene assigned.
- ATP + Glycerol -> ADP + Glycerol 3-phosphate + H+ in the cytosol. Glycerol kinase (EC 2.7.1.30), encoded by AAFOLC_08115.
- Butanol + Nicotinamide adenine dinucleotide <-> Butanal + H+ + Nicotinamide adenine dinucleotide - reduced in the cytosol. Alcohol dehydrogenase (butanol) (EC 1.1.1.-), encoded by AAFOLC_10300.
- Butanal + H2O + Nicotinamide adenine dinucleotide -> Butyrate (n-C4:0) + 2 H+ + Nicotinamide adenine dinucleotide - reduced in the cytosol. Aldehyde dehydrogenase (butanal, NAD) (EC 1.2.1.5, 1.2.1.19, 1.2.1.24, 1.2.1.3), encoded by AAFOLC_08760.
- Acetyl-CoA + Butyrate (n-C4:0) -> Acetate + Butanoyl-CoA in the cytosol. Acetyl-CoA:butyrate-CoA transferase (EC 2.8.3.8), encoded by AAFOLC_03745 and AAFOLC_07070.
- H2O + Nicotinamide adenine dinucleotide + Phenylacetaldehyde <-> 2 H+ + Nicotinamide adenine dinucleotide - reduced + Phenylacetic acid in the cytosol. Aldehyde dehydrogenase (phenylacetaldehyde, NAD) (EC 1.2.1.39, 1.2.1.5), encoded by AAFOLC_02270 or AAFOLC_10255 or AAFOLC_17480.
- ATP + Coenzyme A + Phenylacetic acid -> AMP + Phenylacetyl-CoA + Diphosphate in the cytosol. Phenylacetate-CoA ligase (EC 6.2.1.30), encoded by AAFOLC_02115.
- H+ + Nicotinamide adenine dinucleotide phosphate - reduced + O2 + Phenylacetyl-CoA -> H2O + Nicotinamide adenine dinucleotide phosphate + Ring 1,2-epoxyphenylacetyl-CoA in the cytosol. Ring 1,2-phenylacetyl-CoA epoxidase (NADPH) (EC 1.14.13.149), no gene assigned.
- Ring 1,2-epoxyphenylacetyl-CoA <-> 2-oxepin-2(3H)-ylideneacetyl-CoA in the cytosol. Ring 1,2-epoxyphenylacetyl-CoA isomerase (oxepin-CoA forming), encoded by AAFOLC_11600 or AAFOLC_20950.
- 2-oxepin-2(3H)-ylideneacetyl-CoA + 2 H2O + Nicotinamide adenine dinucleotide phosphate -> 3-oxo-5,6-dehydrosuberyl-CoA + 2 H+ + Nicotinamide adenine dinucleotide phosphate - reduced in the cytosol. Oxepin-CoA hydrolase/ 3-oxo-5,6-dehydrosuberyl-CoA semialdehyde dehydrogenase (NADP+), no gene assigned.
- 3-oxo-5,6-dehydrosuberyl-CoA + Coenzyme A -> 2,3-dehydroadipyl-CoA + Acetyl-CoA in the cytosol. 3-oxo-5,6-dehydrosuberyl-CoA thiolase (EC 2.3.1.223), encoded by (AAFOLC_10660 and AAFOLC_11600) or (AAFOLC_10660 and AAFOLC_20950).
- 2,3-dehydroadipyl-CoA + H2O <-> (3S)-3-Hydroxyadipyl-CoA in the cytosol. 2,3-dehydroadipyl-CoA hydratase (EC 4.2.1.17), encoded by AAFOLC_17620 or AAFOLC_20950.
- (3S)-3-Hydroxyadipyl-CoA + Nicotinamide adenine dinucleotide <-> H+ + Nicotinamide adenine dinucleotide - reduced + 3-Oxoadipyl-CoA in the cytosol. 3-hydroxyadipyl-CoA dehydrogenase (NAD+) (EC 1.1.1.157, 1.1.1.35), encoded by AAFOLC_10665 or AAFOLC_10685.
- Acetyl-CoA + Hexanoate (n-C6:0) -> Acetate + Hexanoyl-CoA (n-C6:0CoA) in the cytosol. Acetyl-CoA:hexanoate-CoA transferase (EC 2.8.3.8), encoded by AAFOLC_03745 and AAFOLC_07070.
- H2O + Nicotinamide adenine dinucleotide phosphate + Propanal -> 2 H+ + Nicotinamide adenine dinucleotide phosphate - reduced + Propionate (n-C3:0) in the cytosol. Aldehyde dehydrogenase (propanal, NADP) (EC 1.1.1.1, 1.2.1.19, 1.2.1.26, 1.2.1.3, 1.2.1.4, 1.2.1.5, 1.5.1.6), encoded by AAFOLC_02270.
- Allantoate + 2 H2O + 2 H+ -> CO2 + 2 Ammonium + (-)-Ureidoglycolate in the cytosol. Allantoate amidohydrolase (EC 3.5.3.9), encoded by AAFOLC_08155.
- L-ascorbate-6-phosphate + H2O -> 3-keto-L-gulonate-6-phosphate + H+ in the cytosol. L-ascorbate 6-phosphate lactonase (EC 3.1.1.-), no gene assigned.
- 3-keto-L-gulonate-6-phosphate + H+ -> CO2 + L-Xylulose 5-phosphate in the cytosol. 3-keto-L-gulonate 6-phosphate decarboxylase (EC 4.1.1.85), no gene assigned.
- L-Xylulose 5-phosphate -> L-Ribulose 5-phosphate in the cytosol. L-xylulose 5-phosphate 3-epimerase (EC 5.-.-.-, 5.1.3.22), no gene assigned.
- L-Ribulose 5-phosphate <-> D-Xylulose 5-phosphate in the cytosol. L-ribulose-phosphate 4-epimerase (EC 5.1.3.4), no gene assigned.
- L-Ribulose 5-phosphate + H+ + ADP <-> L-Ribulose + ATP in the cytosol. L-ribulokinase (L-ribulose) (EC 2.7.1.16), no gene assigned.
- L-Ribulose <-> L-Arabinose in the cytosol. L-arabinose isomerase (EC 5.3.1.4), no gene assigned.
- Cyclic diguanosine monophosphate + H2O -> 5-Phosphoguanylyl(3->5)guanosine + H+ in the cytosol. 3,5-cyclic-nucleotide phosphodiesterase, encoded by AAFOLC_02560 or AAFOLC_02905 or AAFOLC_13450 or AAFOLC_13510 or AAFOLC_16165 or AAFOLC_21900.
- Diacetylchitobiose-6-phosphate + H2O -> N-Acetyl-D-glucosamine 6-phosphate + N-Acetyl-D-glucosamine in the cytosol. Diacetylchitobiose-6-phosphate hydrolase, no gene assigned.
- 2,5-diketo-D-gluconate + H+ + Nicotinamide adenine dinucleotide phosphate - reduced -> 2-Dehydro-L-gulonate + Nicotinamide adenine dinucleotide phosphate in the cytosol. 2,5-diketo-D-gluconate reductase (EC 1.1.1.-, 1.1.1.274), no gene assigned.
- 2-Dehydro-L-gulonate + H+ + Nicotinamide adenine dinucleotide - reduced -> D-Gluconate + Nicotinamide adenine dinucleotide in the cytosol. 2-Dehydro-L-gulonate reductase to gluconate (NADH), encoded by AAFOLC_20345.
- 2-Dehydro-L-gulonate + H+ + Nicotinamide adenine dinucleotide phosphate - reduced -> D-Gluconate + Nicotinamide adenine dinucleotide phosphate in the cytosol. 2-Dehydro-L-gulonate reductase to gluconate (NADPH), encoded by AAFOLC_20345.
- 2-Dehydro-L-gulonate + H+ + Nicotinamide adenine dinucleotide - reduced -> L-Idonate + Nicotinamide adenine dinucleotide in the cytosol. 2-dehydro-L-gulonate reductase (NADH) (EC 1.1.1.-), encoded by AAFOLC_20345.
- 2-Dehydro-L-gulonate + H+ + Nicotinamide adenine dinucleotide phosphate - reduced -> L-Idonate + Nicotinamide adenine dinucleotide phosphate in the cytosol. 2-dehydro-L-gulonate reductase (NADPH) (EC 1.1.1.-, 1.1.1.215), encoded by AAFOLC_20345.
- 2,5-diketo-D-gluconate + H+ + Nicotinamide adenine dinucleotide - reduced -> 5-Dehydro-D-gluconate + Nicotinamide adenine dinucleotide in the cytosol. 2,5-diketo-D-gluconate reductase (NADH), encoded by AAFOLC_20345.
- 2,5-diketo-D-gluconate + H+ + Nicotinamide adenine dinucleotide phosphate - reduced -> 5-Dehydro-D-gluconate + Nicotinamide adenine dinucleotide phosphate in the cytosol. 2,5-diketo-D-gluconate reductase (NADPH) (EC 1.1.1.215), encoded by AAFOLC_20345.
- 2-Deoxy-D-ribose 5-phosphate -> Acetaldehyde + Glyceraldehyde 3-phosphate in the cytosol. Deoxyribose-phosphate aldolase (EC 4.1.2.4), no gene assigned.
- Acetaldehyde + H2O + Nicotinamide adenine dinucleotide -> Acetate + 2 H+ + Nicotinamide adenine dinucleotide - reduced in the cytosol. Aldehyde dehydrogenase (acetaldehyde, NAD) (EC 1.2.1.3, 1.2.1.5), encoded by AAFOLC_02270 or AAFOLC_08760 or AAFOLC_09880 or AAFOLC_10255 or AAFOLC_16305 or AAFOLC_16740 or AAFOLC_16815 or AAFOLC_17480 or AAFOLC_20965.
- Acetaldehyde + H2O + Nicotinamide adenine dinucleotide phosphate -> Acetate + 2 H+ + Nicotinamide adenine dinucleotide phosphate - reduced in the cytosol. Aldehyde dehydrogenase (acetaldehyde, NADP) (EC 1.2.1.-, 1.2.1.4, 1.2.1.5), encoded by AAFOLC_02270 or AAFOLC_10255 or AAFOLC_16815 or AAFOLC_20965.
- D-tartrate -> H2O + Oxaloacetate in the cytosol. D(-)-tartrate dehydratase (EC 4.2.1.81), encoded by AAFOLC_07645.
- Glycerol 2-phosphate + H2O -> Glycerol + Phosphate in the cytosol. Glycerol-2-phosphate phosphatase (EC 3.1.3.19), encoded by AAFOLC_09490.
- D-Galactarate -> 5-Dehydro-4-deoxy-D-glucarate + H2O in the cytosol. Galactarate dehydratase (EC 4.2.1.42), encoded by AAFOLC_11405.
- 5-Dehydro-4-deoxy-D-glucarate -> 2-Hydroxy-3-oxopropanoate + Pyruvate in the cytosol. 5-dehydro-4-deoxyglucarate aldolase (EC 4.1.2.20), encoded by AAFOLC_13345.
- Hydroxypyruvate <-> 2-Hydroxy-3-oxopropanoate in the cytosol. Hydroxypyruvate isomerase (EC 5.3.1.22), encoded by AAFOLC_21810.
- 2-Hydroxy-3-oxopropanoate + H+ + Nicotinamide adenine dinucleotide - reduced <-> (R)-Glycerate + Nicotinamide adenine dinucleotide in the cytosol. Tartronate semialdehyde reductase (EC 1.1.1.60), encoded by AAFOLC_16925 or AAFOLC_21815 or AAFOLC_22470.
- Galactitol 1-phosphate + Nicotinamide adenine dinucleotide <-> H+ + Nicotinamide adenine dinucleotide - reduced + D-Tagatose 6-phosphate in the cytosol. Galactitol-1-phosphate dehydrogenase (EC 1.1.1.251), encoded by AAFOLC_11865.
- D-Glucuronate <-> D-Fructuronate in the cytosol. Glucuronate isomerase (D-glucuronate) (EC 5.3.1.12), no gene assigned.
- D-Mannonate + Nicotinamide adenine dinucleotide <-> D-Fructuronate + H+ + Nicotinamide adenine dinucleotide - reduced in the cytosol. Mannonate oxidoreductase (EC 1.1.1.57), no gene assigned.
- ATP + D-Mannose -> ADP + H+ + D-Mannose 6-phosphate in the cytosol. Hexokinase (D-mannose:ATP) (EC 2.7.1.1, 2.7.1.7), no gene assigned.
- D-Mannose 6-phosphate <-> D-Fructose 6-phosphate in the cytosol. Mannose-6-phosphate isomerase (EC 5.3.1.8), encoded by AAFOLC_16495.
- D-Mannitol 1-phosphate + Nicotinamide adenine dinucleotide <-> D-Fructose 6-phosphate + H+ + Nicotinamide adenine dinucleotide - reduced in the cytosol. Mannitol-1-phosphate 5-dehydrogenase (EC 1.1.1.17), no gene assigned.
- Nicotinamide adenine dinucleotide + D-Sorbitol 6-phosphate <-> D-Fructose 6-phosphate + H+ + Nicotinamide adenine dinucleotide - reduced in the cytosol. Sorbitol-6-phosphate dehydrogenase (EC 1.1.1.140), no gene assigned.
- D-Mannose 1-phosphate <-> D-Mannose 6-phosphate in the cytosol. Phosphomannomutase (EC 5.4.2.8), encoded by AAFOLC_00030.
- 3-Phosphohydroxypyruvate + H2O -> Hydroxypyruvate + Phosphate in the cytosol. 3-phosphohydroxypyruvate phosphatase, encoded by AAFOLC_06425.
- H+ + Hydroxypyruvate + Nicotinamide adenine dinucleotide - reduced -> (R)-Glycerate + Nicotinamide adenine dinucleotide in the cytosol. Hydroxypyruvate reductase (NADH) (EC 1.1.1.26, 1.1.1.29, 1.1.1.81), encoded by AAFOLC_00675 or AAFOLC_03860 or AAFOLC_05560 or AAFOLC_09670 or AAFOLC_20345.
- H+ + Hydroxypyruvate + Nicotinamide adenine dinucleotide phosphate - reduced -> (R)-Glycerate + Nicotinamide adenine dinucleotide phosphate in the cytosol. Hydroxypyruvate reductase (NADPH) (EC 1.1.1.79, 1.1.1.81), encoded by AAFOLC_00675 or AAFOLC_03860 or AAFOLC_20300 or AAFOLC_20345.
- H2O + Lactose -> D-Galactose + D-Glucose in the periplasm. B-galactosidase (EC 3.2.1.108, 3.2.1.23), no gene assigned.
- H2O + Maltoheptaose -> D-Glucose + Maltohexaose in the cytosol. Maltodextrin glucosidase (maltoheptaose) (EC 3.2.1.20), encoded by AAFOLC_07945.
- H2O + Maltohexaose -> D-Glucose + Maltopentaose in the cytosol. Maltodextrin glucosidase (maltohexaose) (EC 3.2.1.20), encoded by AAFOLC_07945.
- H2O + Maltopentaose -> D-Glucose + Maltotetraose in the cytosol. Maltodextrin glucosidase (maltopentaose) (EC 3.2.1.20, 3.2.1.74), encoded by AAFOLC_07945.
- H2O + Maltotetraose -> D-Glucose + Maltotriose in the cytosol. Maltodextrin glucosidase (maltotetraose), encoded by AAFOLC_07945.
- H2O + Maltotriose -> D-Glucose + Maltose in the cytosol. Maltodextrin glucosidase (maltotriose) (EC 3.2.1.20), encoded by AAFOLC_07945.
- Trehalose <-> Maltose in the cytosol. Maltose trehalose isomerase (EC 5.4.99.16), encoded by AAFOLC_07940.
- Maltotetraose -> Maltosyltrehalose in the cytosol. Maltooligosyltrehalose synthase (maltotetraose), encoded by AAFOLC_07935.
- H2O + Maltosyltrehalose -> Maltose + Trehalose in the cytosol. Maltooligosyltrehalose trehalohydrolase (maltosyltrehalose), no gene assigned.
- D-Mannonate -> 2-Dehydro-3-deoxy-D-gluconate + H2O in the cytosol. D-mannonate hydrolyase (EC 4.2.1.8), no gene assigned.
- 2-Dehydro-3-deoxy-D-gluconate + ATP -> 2-Dehydro-3-deoxy-D-gluconate 6-phosphate + ADP + H+ in the cytosol. 2-dehydro-3-deoxygluconokinase (EC 2.7.1.178, 2.7.1.45), encoded by AAFOLC_05710.
- H2O + 2-Oxopent-4-enoate -> 4-Hydroxy-2-oxopentanoate in the cytosol. 2-oxopent-4-enoate hydratase (EC 4.2.1.80), encoded by AAFOLC_18640.
- 4-Hydroxy-2-oxopentanoate -> Acetaldehyde + Pyruvate in the cytosol. 4-hydroxy-2-oxopentanoate aldolase (EC 4.1.2.n4, 4.1.3.39), no gene assigned.
- 2-Phosphoglycolate + H2O -> Glycolate + Phosphate in the cytosol. Phosphoglycolate phosphatase (EC 3.1.3.18), encoded by AAFOLC_07515 or AAFOLC_09800.
- Glycolate + Ubiquinone-8 -> Glyoxylate + Ubiquinol-8 in the cytosol. Glycolate oxidase, encoded by AAFOLC_04110 and AAFOLC_04115 and AAFOLC_04120.
- L-Glutamate + Glyoxylate -> 2-Oxoglutarate + Glycine in the cytosol. Glycine transaminase (EC 2.6.1.4, 2.6.1.44), encoded by AAFOLC_20155.
- 2-Oxoglutarate + O2 + Taurine -> Aminoacetaldehyde + CO2 + H+ + Sulfite + Succinate in the cytosol. Taurine dioxygenase (EC 1.14.11.17), no gene assigned.
- Glycolate + Menaquinone 8 -> Glyoxylate + Menaquinol 8 in the cytosol. Glycolate oxidase, encoded by AAFOLC_04110 and AAFOLC_04115 and AAFOLC_04120.
- 2-Demethylmenaquinone 8 + Glycolate -> 2-Demethylmenaquinol 8 + Glyoxylate in the cytosol. Glycolate oxidase, encoded by AAFOLC_04110 and AAFOLC_04115 and AAFOLC_04120.
- H+ + D-Lactaldehyde + Nicotinamide adenine dinucleotide phosphate - reduced -> (R)-Propane-1,2-diol + Nicotinamide adenine dinucleotide phosphate in the cytosol. Propane-1,2-diol:NADP+ 1-oxidoreductase (EC 1.1.1), encoded by AAFOLC_06955.
- Alpha-D-Ribose 1-phosphate <-> Alpha-D-Ribose 5-phosphate in the cytosol. Phosphopentomutase (EC 5.4.2.2, 5.4.2.7), encoded by AAFOLC_00030.
- H2O + Sucrose -> D-Fructose + D-Glucose in the cytosol. Sucrose hydrolyzing enzyme (EC 2.4.1.10, 2.4.1.4, 2.4.1.9, 3.2.1.10, 3.2.1.20, 3.2.1.26, 3.2.1.48), encoded by AAFOLC_07945.
- H2O + Trehalose -> 2 D-Glucose in the periplasm. Alpha,alpha-trehalase (periplasm) (EC 3.2.1.28), no gene assigned.
- UDPglucose <-> UDPgalactose in the cytosol. UDPglucose 4-epimerase (EC 5.1.3.2), encoded by AAFOLC_01065.
- Alpha-D-Galactose 1-phosphate + UDPglucose <-> D-Glucose 1-phosphate + UDPgalactose in the cytosol. UDPglucose--hexose-1-phosphate uridylyltransferase (EC 2.7.7.12), no gene assigned.
- D-Glucose 1-phosphate <-> D-Glucose 6-phosphate in the cytosol. Phosphoglucomutase (EC 5.4.2.2, 5.4.2.5, 5.4.2.8), encoded by AAFOLC_00030 or AAFOLC_22215.
- D-Glucose 6-phosphate + UDPglucose -> H+ + Alpha,alpha'-Trehalose 6-phosphate + UDP in the cytosol. Alpha,alpha-trehalose-phosphate synthase (UDP-forming) (EC 2.4.1.15), encoded by AAFOLC_22325.
- H2O + Alpha,alpha'-Trehalose 6-phosphate -> D-Glucose 6-phosphate + D-Glucose in the cytosol. Trehalose-6-phosphate hydrolase (EC 3.2.1.122, 3.2.1.93), encoded by AAFOLC_07945.
- H2O + Alpha,alpha'-Trehalose 6-phosphate -> Phosphate + Trehalose in the cytosol. Trehalose-phosphatase (EC 3.1.3.12), encoded by AAFOLC_22330.
- Flavin adenine dinucleotide oxidized + Pentanoyl-CoA <-> Flavin adenine dinucleotide reduced + Pent-2-enoyl-CoA in the cytosol. Acyl-CoA dehydrogenase (pentanoyl-CoA), encoded by AAFOLC_00800 or AAFOLC_07155 or AAFOLC_07800 or AAFOLC_10525 or AAFOLC_10690 or AAFOLC_20905.
- ATP + D-Galactose <-> Alpha-D-Galactose 1-phosphate + ADP + H+ in the cytosol. Galactokinase (EC 2.7.1.6), no gene assigned.
- D-Xylose <-> D-Xylulose in the cytosol. Xylose isomerase (EC 5.3.1.5), no gene assigned.
- D Arabinose <-> D-Ribulose in the cytosol. L-fucose isomerase (EC 5.3.1.3), no gene assigned.
- H2O + D-Ribulose 5-phosphate -> Phosphate + D-Ribulose in the cytosol. Ribulose-5-Phosphate Phosphatase, no gene assigned.
- Formyl-CoA(4-) + Oxalate <-> Formate + Oxalyl-CoA in the cytosol. Formyl-CoA Transferase (EC 2.8.3.16), encoded by AAFOLC_20420.
- H+ + Oxalyl-CoA -> CO2 + Formyl-CoA(4-) in the cytosol. Oxalyl-CoA decarboxylase (EC 4.1.1.8), encoded by AAFOLC_20435.
- Gamma-glutamyl-gamma-butyraldehyde + H2O + Nicotinamide adenine dinucleotide phosphate <-> Gamma-glutamyl-gamma aminobutyric acid + 2 H+ + Nicotinamide adenine dinucleotide phosphate - reduced in the cytosol. Gamma-glutamyl-gamma aminobutyric acid dehydrogenase (EC 1.2.1.-), encoded by AAFOLC_16815.
- Gamma-glutamyl-gamma aminobutyric acid + H2O -> 4-Aminobutanoate + L-Glutamate in the cytosol. Gamma-glutamyl-gamma-aminobutyric acid hydrolase (EC 3.5.1.94), encoded by AAFOLC_10250.
- ATP + L-Glutamate + Putrescine -> ADP + Gamma-glutamyl-putrescine + H+ + Phosphate in the cytosol. Gamma glutamyl putrescine synthase (EC 6.3.1.11), encoded by AAFOLC_00445 or AAFOLC_06360.
- Gamma-glutamyl-putrescine + H2O + O2 -> Gamma-glutamyl-gamma-butyraldehyde + Hydrogen peroxide + Ammonium in the cytosol. Gamma glutamyl putrescine oxidase (EC 1.4.3.-), encoded by AAFOLC_00440.